One subsystem of KBase model GCF_000473995.1, a genome-scale metabolic model of Clostridium saccharobutylicum DSM 13864: 10 reactions and 7 genes.
The model file names no subsystems; reactions are grouped by the subsystem or pathway that their identifiers have in BiGG, VMH, KEGG or MetaCyc, so a group may be only a fragment of its pathway.

- L-Lactate + Ubiquinone-8 -> Pyruvate + Ubiquinol-8 in the cytosol. lactate oxidation (EC 1.1.2.3), encoded by CLSA_RS06135 and CLSA_RS21020 and CLSA_RS15180.
- 2 H+ [cytosol] + Nitrate [cytosol] + Ubiquinol-8 [cytosol] -> H2O [cytosol] + 2 H+ [extracellular space] + Nitrite [cytosol] + Ubiquinone-8 [cytosol]. Nitrate reductase (Ubiquinol-8) (EC 1.7.99.4), encoded by CLSA_RS12795 or CLSA_RS09735.
- 2 H+ [cytosol] + Nitrate [cytosol] + Menaquinol 8 [cytosol] <-> H2O [cytosol] + 2 H+ [extracellular space] + Nitrite [cytosol] + Menaquinone 8 [cytosol]. Nitrate reductase (Menaquinol-8), encoded by CLSA_RS12795.
- H+ + (CH3)3NO + Menaquinol 8 <-> H2O + (CH3)3N + Menaquinone 8 in the cytosol. Trimethylamine N-oxide reductase (menaquinol 8), encoded by CLSA_RS19375.
- H+ + (CH3)3NO + 2-Demethylmenaquinol 8 <-> H2O + (CH3)3N + 2-Demethylmenaquinone 8 in the cytosol. Trimethylamine N-oxide reductase (demethylmenaquinol 8), encoded by CLSA_RS19375.
- NADH [cytosol] + 3.8 H+ [cytosol] + 2-Demethylmenaquinone 8 [cytosol] <-> NAD [cytosol] + 2.8 H+ [extracellular space] + 2-Demethylmenaquinol 8 [cytosol]. NADH dehydrogenase (demethylmenaquinone-8 & 2.8 protons) (EC 1.6.5.3), encoded by CLSA_RS04570.
- DMSO + 2-Demethylmenaquinol 8 <-> H2O + Methyl sulfide + 2-Demethylmenaquinone 8 in the cytosol. Dimethyl sulfoxide reductase (Demethylmenaquinol 8), encoded by CLSA_RS19375.
- DMSO + Menaquinol 8 <-> H2O + Methyl sulfide + Menaquinone 8 in the cytosol. Dimethyl sulfoxide reductase (Menaquinol 8), encoded by CLSA_RS19375.
- NADH [cytosol] + 3 H+ [cytosol] + Menaquinone 8 [cytosol] -> NAD [cytosol] + 2 H+ [extracellular space] + Menaquinol 8 [cytosol]. NADH dehydrogenase (menaquinone-8 & 2 protons) (EC 1.6.5.3), encoded by CLSA_RS04570.
- L-Lactate + Menaquinone 8 -> Pyruvate + Menaquinol 8 in the cytosol. L-Lactate dehydrogenase (menaquinone) (EC 1.1.2.3), encoded by CLSA_RS06135 and CLSA_RS21020 and CLSA_RS15180.

Genes: CLSA_RS19375, CLSA_RS06135, CLSA_RS21020, CLSA_RS15180, CLSA_RS04570, CLSA_RS12795, CLSA_RS09735

Subsystem: Oxidative Phosphorylation